Tryptophan metabolism in Streptococcus agalactiae GB00904
Subsystem of AGORA2 Streptococcus agalactiae GB00904, a genome-scale metabolic model of Streptococcus agalactiae GB00904, version 2.01. It holds 6 reactions and 6 genes.

- 5-hydroxy-L-tryptophan + H+ -> CO2 + Serotonin in the cytosol. 5-Hydroxy-L-Tryptophan Decarboxy-Lyase (EC 4.1.1.28), encoded by WP_000019267.1 or SAG0354_RS112305.
- 5-hydroxykynurenine + H+ -> 5-Hydroxykynurenamine + CO2 in the cytosol. 5-Hydroxykynurenamine Decarboxy-Lyase (EC 4.1.1.28), encoded by WP_000019267.1 or SAG0354_RS112305.
- 2 Acetyl-CoA <-> Acetoacetyl-CoA + CoA in the cytosol. Acetyl Coenzyme A C-Acetyltransferase (EC 2.3.1.9), encoded by SAG0354_RS119505 or (SAG0354_RS119505 or WP_000796107.1).
- 5-(beta-Formylethyl)-4,6-dihydroxypicolinate + H2O + NADP+ <-> 5-(beta-Carboxyethyl)-4,6-dihydroxypicolinate + 2 H+ + NADPH in the cytosol. 5-(2-Formylethyl)-4,6-dihydroxypicolinate: NADP+ Oxidoreductase, encoded by WP_000542446.1 or SAG0354_RS116895.
- 5-(beta-Formylethyl)-4,6-dihydroxypicolinate + H2O + NAD+ <-> 5-(beta-Carboxyethyl)-4,6-dihydroxypicolinate + 2 H+ + NADH in the cytosol. 5-(2-Formylethyl)-4,6-dihydroxypicolinate: NAD+ Oxidoreductase, encoded by WP_000542446.1 or SAG0354_RS116895.
- H+ + L-tryptophan -> CO2 + Tryptamine in the cytosol. L-Tryptophan Decarboxy-Lyase (EC 4.1.1.28), encoded by WP_000019267.1 or SAG0354_RS112305.